One subsystem of SRR9205836.asm1 (Gibbons-Lab/2021_microbiome_course_data), a genome-scale metabolic model of an organism or community that the file does not name: 128 reactions and 65 genes.
The model file names no subsystems; reactions are grouped by the subsystem or pathway that their identifiers have in BiGG, VMH, KEGG or MetaCyc, so a group may be only a fragment of its pathway.

- 2',3'-Cyclic UMP + H2O => 3 UMP + H+ in the periplasm. 2',3'-cyclic-nucleotide phosphodiesterase (UMP) (periplasm) (EC 3.1.4.16), encoded by k141_41_3.
- 3 UMP + H2O => Phosphate + Uridine in the periplasm. 3'-nucleotidase (UMP) (periplasm) (EC 3.1.3.6), encoded by k141_41_3 or k141_61_8.
- 2',3'-Cyclic CMP + H2O => 3 CMP + H+ in the periplasm. 2',3'-cyclic-nucleotide phosphodiesterase (CMP) (periplasm) (EC 3.1.4.16), encoded by k141_41_3.
- 3 CMP + H2O => Cytidine + Phosphate in the periplasm. 3'-nucleotidase (CMP) (periplasm) (EC 3.1.3.6), encoded by k141_41_3 or k141_61_8.
- 2',3'-Cyclic AMP + H2O => 3 AMP + H+ in the periplasm. 2',3'-cyclic-nucleotide phosphodiesterase (AMP) (periplasm) (EC 3.1.4.16), encoded by k141_41_3.
- 3 AMP + H2O => Adenosine + Phosphate in the periplasm. 3'-nucleotidase (AMP) (periplasm) (EC 3.1.3.6), encoded by k141_41_3 or k141_61_8.
- 2',3'-Cyclic GMP + H2O => Guanosine 3 phosphate + H+ in the periplasm. 2',3'-cyclic-nucleotide phosphodiesterase (GMP) (periplasm) (EC 3.1.4.16), encoded by k141_41_3.
- Guanosine 3 phosphate + H2O => Guanosine + Phosphate in the periplasm. 3'-nucleotidase (GMP) (periplasm) (EC 3.1.3.6), encoded by k141_41_3 or k141_61_8.
- AMP + ATP <=> 2 ADP in the cytosol. Adenylate kinase (EC 2.7.4.3), encoded by k141_22_103.
- AMP + GTP <=> ADP + GDP in the cytosol. Adentylate kinase (GTP) (EC 2.7.4.10, 2.7.4.4), encoded by k141_22_103.
- ATP => CAMP + Diphosphate in the cytosol. Adenylate cyclase (EC 4.6.1.1), no gene assigned.
- CAMP + H2O => AMP + H+ in the cytosol. 3',5'-cyclic-nucleotide phosphodiesterase (EC 3.1.4.17, 3.1.4.53), encoded by k141_44_676.
- ADPribose + H2O => AMP + 2 H+ + Alpha-D-Ribose 5-phosphate in the cytosol. ADPribose diphosphatase (EC 3.6.1.13), encoded by k141_18_152.
- AMP + H2O => Adenine + Alpha-D-Ribose 5-phosphate in the cytosol. AMP nucleosidase (EC 3.2.2.4), encoded by k141_41_705.
- Adenine + 5-Phospho-alpha-D-ribose 1-diphosphate => AMP + Diphosphate in the cytosol. Adenine phosphoribosyltransferase (EC 2.4.2.7, 2.4.2.8), encoded by k141_10_11 or k141_22_104 or k141_27_129 or k141_44_321.
- Adenosine + Phosphate <=> Adenine + Alpha-D-Ribose 1-phosphate in the cytosol. Purine-nucleoside phosphorylase (Adenosine) (EC 2.4.2.1), encoded by k141_22_21 or k141_26_4.
- Deoxyadenosine + Phosphate <=> 2-Deoxy-D-ribose 1-phosphate + Adenine in the cytosol. Purine-nucleoside phosphorylase (Deoxyadenosine) (EC 2.4.2.1), encoded by k141_22_21 or k141_26_4.
- Deoxyuridine + Phosphate <=> 2-Deoxy-D-ribose 1-phosphate + Uracil in the cytosol. Deoxyuridine phosphorylase (EC 2.4.2.1, 2.4.2.2, 2.4.2.3, 2.4.2.4), encoded by k141_22_21 or k141_26_4.
- Deoxyguanosine + Phosphate <=> 2-Deoxy-D-ribose 1-phosphate + Guanine in the cytosol. Purine-nucleoside phosphorylase (Deoxyguanosine) (EC 2.4.2.1, 2.4.2.4), encoded by k141_22_21 or k141_26_4.
- Deoxyinosine + Phosphate <=> 2-Deoxy-D-ribose 1-phosphate + Hypoxanthine in the cytosol. Purine-nucleoside phosphorylase (Deoxyinosine) (EC 2.4.2.1, 2.4.2.4), encoded by k141_22_21 or k141_26_4.
- Phosphate + Thymidine <=> 2-Deoxy-D-ribose 1-phosphate + Thymine in the cytosol. Thymidine phosphorylase (EC 2.4.2.2, 2.4.2.4), encoded by k141_26_4.
- Hypoxanthine + 5-Phospho-alpha-D-ribose 1-diphosphate => IMP + Diphosphate in the cytosol. Hypoxanthine phosphoribosyltransferase (Hypoxanthine) (EC 2.4.2.8), encoded by k141_22_104.
- H2O + IMP => Inosine + Phosphate in the cytosol. 5'-nucleotidase (IMP) (EC 3.1.3.5, 3.1.3.99), encoded by k141_41_3 or k141_44_358 or k141_44_551.
- Inosine + Phosphate <=> Hypoxanthine + Alpha-D-Ribose 1-phosphate in the cytosol. Purine-nucleoside phosphorylase (Inosine) (EC 2.4.2.1, 2.4.2.15), encoded by k141_22_21 or k141_26_4.
- Guanosine + Phosphate <=> Guanine + Alpha-D-Ribose 1-phosphate in the cytosol. Purine-nucleoside phosphorylase (Guanosine) (EC 2.4.2.1, 2.4.2.15), encoded by k141_22_21 or k141_26_4.
- Guanine + H2O + H+ => Ammonium + Xanthine in the cytosol. Guanine deaminase (EC 3.5.4.3), encoded by k141_19_122 or k141_27_74.
- Phosphate + Xanthosine <=> Alpha-D-Ribose 1-phosphate + Xanthine in the cytosol. Purine-nucleoside phosphorylase (Xanthosine) (EC 2.4.2.-, 2.4.2.1), encoded by k141_26_4.
- 5-Phospho-alpha-D-ribose 1-diphosphate + Xanthine => Diphosphate + Xanthosine 5'-phosphate in the cytosol. Xanthine phosphoribosyltransferase (EC 2.4.2.22, 2.4.2.8), encoded by k141_22_104 or k141_27_129.
- H2O + Xanthosine 5'-phosphate => Phosphate + Xanthosine in the cytosol. 5'-nucleotidase (XMP) (EC 3.1.3.5), encoded by k141_18_66 or k141_41_3 or k141_44_358 or k141_44_551.
- Guanine + 5-Phospho-alpha-D-ribose 1-diphosphate => GMP + Diphosphate in the cytosol. Guanine phosphoribosyltransferase (EC 2.4.2.22, 2.4.2.7, 2.4.2.8), encoded by k141_10_11 or k141_22_104 or k141_44_321.
- ATP + GMP <=> ADP + GDP in the cytosol. Guanylate kinase (GMP:ATP) (EC 2.7.4.8), encoded by k141_60_243.
- GMP + H2O => Guanosine + Phosphate in the cytosol. 5'-nucleotidase (GMP) (EC 3.1.3.5), encoded by k141_18_66 or k141_41_3 or k141_44_358 or k141_44_551.
- 5,6-dihydrouracil + NAD+ <=> H+ + NADH + Uracil in the cytosol. Dihydrouracil dehydrogenase (NAD) (EC 1.3.1.1), encoded by k141_53_98.
- 5-Phospho-alpha-D-ribose 1-diphosphate + Uracil => Diphosphate + UMP in the cytosol. Uracil phosphoribosyltransferase (EC 2.4.2.9), encoded by k141_11_69.
- H2O + UMP => Phosphate + Uridine in the cytosol. 5'-nucleotidase (UMP) (EC 3.1.3.5), encoded by k141_18_66 or k141_41_3 or k141_44_358 or k141_44_551.
- ATP + Uridine => ADP + H+ + UMP in the cytosol. Uridine kinase  ATPUridine (EC 2.7.1.213, 2.7.1.48), encoded by k141_18_270 or k141_33_19.
- ATP + UMP <=> ADP + UDP in the cytosol. UMP kinase (EC 2.7.4.14, 2.7.4.22, 2.7.4.4), encoded by k141_44_482 or k141_53_100 or k141_60_280 or (k141_44_482 and k141_60_280).
- GTP + Uridine => GDP + H+ + UMP in the cytosol. Uridine kinase (GTP:Uridine) (EC 2.7.1.48), encoded by k141_18_270 or k141_33_19.
- 2 ATP + H+ => P1,P4-Bis(5'-adenosyl) tetraphosphate + Diphosphate in the cytosol. Ap4A synthetase (EC 2.7.7), encoded by k141_60_341 or k141_8_114.
- P1,P4-Bis(5'-adenosyl) tetraphosphate + H2O => 2 ADP + 2 H+ in the cytosol. Ap4A hydrolase (EC 3.6.1.41), no gene assigned.
- ATP + H2O + H+ => ITP + Ammonium in the cytosol. ATP amine hydrolysis (spontaneous) (EC 3.5.4.17, 3.5.4.18), spontaneous (no gene).
- AMP + ITP <=> ADP + IDP in the cytosol. Adentylate kinase (ITP), encoded by k141_22_103.
- H2O + ITP => H+ + IDP + Phosphate in the cytosol. Nucleoside-triphosphatase (ITP) (EC 3.6.1.5), encoded by k141_44_474.
- H2O + ITP => H+ + IMP + Diphosphate in the cytosol. Nucleoside triphosphate pyrophosphorylase (itp) (EC 3.6.1.-, 3.6.1.8, 3.6.1.9), encoded by k141_12_39 or k141_53_62.
- Cytosine + H2O + H+ => Ammonium + Uracil in the cytosol. Cytosine deaminase (EC 3.5.4.1), encoded by k141_44_491.
- ATP + CMP <=> ADP + CDP in the cytosol. Cytidylate kinase (CMP) (EC 2.7.4.14, 2.7.4.25), encoded by k141_53_100 or k141_60_280.
- ATP + CDP <=> ADP + CTP in the cytosol. Nucleoside-diphosphate kinase (ATP:CDP) (EC 2.7.4.6), encoded by k141_22_103 or k141_51_32.
- CTP + H2O => CDP + H+ + Phosphate in the cytosol. Nucleoside-triphosphatase (CTP) (EC 3.6.1.15, 3.6.1.5), encoded by k141_44_474.
- CDP + H+ + Phosphoenolpyruvate => CTP + Pyruvate in the cytosol. Pyruvate kinase(4) (EC 2.7.1.40), encoded by k141_11_39.
- CTP + H2O => CMP + H+ + Diphosphate in the cytosol. Nucleoside triphosphate pyrophosphorylase (ctp) (EC 3.6.1.65, 3.6.1.8, 3.6.1.9), encoded by k141_18_152 or k141_53_62.
- CTP + Reduced thioredoxin => DCTP + H2O + Oxidized thioredoxin in the cytosol. Ribonucleoside triphosphate reductase  CTP (EC 1.17.4.2), encoded by k141_44_496 or k141_60_228.
- DCTP + H2O + H+ => DUTP + Ammonium in the cytosol. DCTP deaminase (EC 3.5.4.13), encoded by k141_53_140.
- DUTP + H2O => DUMP + H+ + Diphosphate in the cytosol. DUTP diphosphatase (EC 3.6.1.-, 3.6.1.23, 3.6.1.9), encoded by k141_44_155 or k141_53_62.
- DUMP + H2O => Deoxyuridine + Phosphate in the cytosol. 5'-nucleotidase (dUMP) (EC 3.1.3.5, 3.1.3.89), encoded by k141_41_3.
- ATP + Deoxyuridine => ADP + DUMP + H+ in the cytosol. Deoxyuridine kinase (ATP:Deoxyuridine) (EC 2.7.1.145, 2.7.1.21), encoded by k141_44_440.
- DUMP + 5,10-Methylenetetrahydrofolate => 7,8-Dihydrofolate + DTMP in the cytosol. Thymidylate synthase (EC 2.1.1.45), encoded by k141_60_268.
- ATP + DTMP <=> ADP + DTDP in the cytosol. DTMP kinase (EC 2.7.4.12, 2.7.4.13, 2.7.4.9), no gene assigned.
- ATP + DTDP <=> ADP + DTTP in the cytosol. Nucleoside-diphosphate kinase (ATP:dTDP) (EC 2.7.4.6), encoded by k141_22_103 or k141_51_32.
- DTTP + H2O => DTMP + H+ + Diphosphate in the cytosol. Nucleoside triphosphate pyrophosphorylase (dttp) (EC 3.6.1.19, 3.6.1.9), encoded by k141_18_358 or k141_53_62.
- DTMP + H2O => Phosphate + Thymidine in the cytosol. 5'-nucleotidase (dTMP) (EC 3.1.3.35, 3.1.3.5, 3.1.3.89), encoded by k141_18_66 or k141_41_3 or k141_44_551.
- ATP + Thymidine => ADP + DTMP + H+ in the cytosol. Thymidine kinase (ATP:thymidine) (EC 2.7.1.145, 2.7.1.21), encoded by k141_44_440.
- ATP + DUMP <=> ADP + DUDP in the cytosol. Uridylate kinase (dUMP) (EC 2.7.4.13, 2.7.4.4, 2.7.4.9), encoded by k141_44_482 or k141_60_280.
- ATP + DUDP <=> ADP + DUTP in the cytosol. Nucleoside-diphosphate kinase (ATP:dUDP) (EC 2.7.4.6), encoded by k141_22_103 or k141_51_32.
- ATP + DCDP <=> ADP + DCTP in the cytosol. Nucleoside-diphosphate kinase (ATP:dCDP) (EC 2.7.4.6), encoded by k141_22_103 or k141_51_32.
- DCTP + H2O => DCMP + H+ + Diphosphate in the cytosol. Nucleoside triphosphate pyrophosphorylase (dctp) (EC 3.6.1.12, 3.6.1.65, 3.6.1.9), encoded by k141_18_152 or k141_53_62.
- ATP + DCMP <=> ADP + DCDP in the cytosol. Cytidylate kinase (dCMP) (EC 2.7.4.13, 2.7.4.14, 2.7.4.25), encoded by k141_60_280.
- DCMP + H2O => Deoxycytidine + Phosphate in the cytosol. 5'-nucleotidase (dCMP) (EC 3.1.3.5, 3.1.3.89), encoded by k141_18_66 or k141_41_3 or k141_44_551.
- Deoxycytidine + H2O + H+ => Deoxyuridine + Ammonium in the cytosol. Deoxycytidine deaminase (EC 3.5.4.5), encoded by k141_53_140.
- CTP + Flavodoxin (reduced) - obsolete => DCTP + Flavodoxin (oxidized) - obsolete + H2O in the cytosol. Ribonucleoside-triphosphate reductase (CTP) (flavodoxin), encoded by (k141_27_70 and k141_60_228) or (k141_60_228 and k141_8_62) or (k141_27_70 and k141_60_228 and k141_60_229) or (k141_60_228 and k141_60_229 and k141_8_62).
- CDP + Reduced thioredoxin => DCDP + H2O + Oxidized thioredoxin in the cytosol. Ribonucleoside-diphosphate reductase (CDP) (EC 1.17.4.1), encoded by k141_44_496 or k141_60_359 or k141_8_37 or (k141_18_250 and k141_8_37) or (k141_44_496 and k141_8_37) or (k141_8_36 and k141_8_37) or (k141_8_37 and k141_8_58).
- CDP + Glutaredoxin (reduced) => DCDP + Glutaredoxin (oxidized) + H2O in the cytosol. Ribonucleoside-diphosphate reductase (CDP) (glutaredoxin), encoded by k141_8_37.
- 2 GTP => Cyclic diguanosine monophosphate + 2 Diphosphate in the cytosol. Diguanylate cyclase, encoded by k141_22_24 or k141_37_20 or k141_41_482 or k141_44_379 or k141_8_69.
- GTP + 2 H2O => GMP + 2 H+ + 2 Phosphate in the cytosol. GTP diphosphohydrolase (EC 3.6.1.5), encoded by k141_44_546.
- GTP + H2O + H+ => Ammonium + XTP in the cytosol. GTP amine hydrolysis (spontaneous), spontaneous (no gene).
- H2O + XTP => H+ + Diphosphate + Xanthosine 5'-phosphate in the cytosol. Nucleoside triphosphate pyrophosphorylase (xtp) (EC 3.6.1.-, 3.6.1.66), encoded by k141_12_39 or k141_53_62.
- GTP => 3',5'-Cyclic GMP + Diphosphate in the cytosol. Guanylate cyclase (EC 4.6.1.1, 4.6.1.2), encoded by k141_8_107.
- 3',5'-Cyclic GMP + H2O => GMP + H+ in the cytosol. 3',5'-cyclic-nucleotide phosphodiesterase (EC 3.1.4.17, 3.1.4.35), encoded by k141_44_676.
- 5-Phosphoguanylyl(3->5)guanosine + H2O => 2 GMP + H+ in the cytosol. Linear diguanylate phosphodiesterase, no gene assigned.
- ATP + GDP <=> ADP + GTP in the cytosol. Nucleoside-diphosphate kinase (ATP:GDP) (EC 2.7.4.6), encoded by k141_22_103 or k141_51_32.
- ATP + UDP <=> ADP + UTP in the cytosol. Nucleoside-diphosphate kinase (ATP:UDP) (EC 2.7.4.6), encoded by k141_22_103 or k141_51_32.
- H2O + UTP => H+ + Diphosphate + UMP in the cytosol. Nucleoside triphosphate pyrophosphorylase (utp) (EC 3.6.1.8, 3.6.1.9), encoded by k141_18_358 or k141_53_62.
- Reduced thioredoxin + UTP => DUTP + H2O + Oxidized thioredoxin in the cytosol. Ribonucleoside triphosphate reductase  UTP (EC 1.17.4.2), encoded by k141_44_496 or k141_60_228.
- Flavodoxin (reduced) - obsolete + UTP => DUTP + Flavodoxin (oxidized) - obsolete + H2O in the cytosol. Ribonucleoside-triphosphate reductase (UTP) (flavodoxin), encoded by (k141_27_70 and k141_60_228) or (k141_60_228 and k141_8_62) or (k141_27_70 and k141_60_228 and k141_60_229) or (k141_60_228 and k141_60_229 and k141_8_62).
- ATP + H+ + Nicotinate D-ribonucleotide <=> Deamino-NAD+ + Diphosphate in the cytosol. Nicotinate-nucleotide adenylyltransferase (EC 2.7.7.1, 2.7.7.18), encoded by k141_60_244.
- H2O + Xanthosine 5'-phosphate => Phosphate + Xanthosine in the periplasm. 5'-nucleotidase (XMP) (EC 3.1.3.5), encoded by k141_44_359.
- H2O + IMP => Inosine + Phosphate in the periplasm. 5'-nucleotidase (IMP) (EC 3.1.3.5, 3.1.3.99), encoded by k141_44_359.
- DIMP C10H12N4O7P + H2O => Deoxyinosine + Phosphate in the periplasm. 5'-nucleotidase (dIMP) (periplasm), encoded by k141_44_359.
- DUMP + H2O => Deoxyuridine + Phosphate in the periplasm. 5'-nucleotidase (dUMP) (EC 3.1.3.5, 3.1.3.89), encoded by k141_44_359.
- H2O + UMP => Phosphate + Uridine in the periplasm. 5'-nucleotidase (UMP) (EC 3.1.3.5), encoded by k141_44_359 or k141_61_8.
- DCMP + H2O => Deoxycytidine + Phosphate in the periplasm. 5'-nucleotidase (dCMP) (EC 3.1.3.5, 3.1.3.89), encoded by k141_44_359.
- CMP + H2O => Cytidine + Phosphate in the cytosol. 5'-nucleotidase (CMP) (EC 3.1.3.5, 3.1.3.91), encoded by k141_18_66 or k141_41_3 or k141_44_358 or k141_44_551.
- ATP + Cytidine => ADP + CMP + H+ in the cytosol. ATP:cytidine 5'-phosphotransferase (EC 2.7.1.213, 2.7.1.48), encoded by k141_18_270 or k141_33_19.
- Cytidine + GTP => CMP + GDP + H+ in the cytosol. Cytidine kinase (GTP) (EC 2.7.1.213, 2.7.1.48), encoded by k141_18_270 or k141_33_19.
- DTMP + H2O => Phosphate + Thymidine in the periplasm. 5'-nucleotidase (dTMP) (EC 3.1.3.35, 3.1.3.5, 3.1.3.89), encoded by k141_44_359.
- DAMP + H2O => Deoxyadenosine + Phosphate in the periplasm. 5'-nucleotidase (dAMP) (EC 3.1.3.5, 3.1.3.89), encoded by k141_44_359.
- AMP + H2O => Adenosine + Phosphate in the cytosol. 5'-nucleotidase (AMP) (EC 3.1.3.5), encoded by k141_18_66 or k141_41_3 or k141_44_358 or k141_44_551.
- Adenosine + H2O + H+ => Inosine + Ammonium in the cytosol. Adenosine deaminase (EC 3.5.4.4), encoded by k141_44_491.
- Adenosine + ATP => ADP + AMP + H+ in the cytosol. Adenosine kinase (EC 2.7.1.20, 2.7.1.74), encoded by k141_22_103 or k141_33_42.
- DGMP + H2O => Deoxyguanosine + Phosphate in the periplasm. 5'-nucleotidase (dGMP) (EC 3.1.3.5, 3.1.3.89), encoded by k141_44_359.
- GTP + H2O => GDP + H+ + Phosphate in the cytosol. Nucleoside-triphosphatase (GTP) (EC 3.6.1.15, 3.6.1.5, 3.6.5.1, 3.6.5.2, 3.6.5.3, 3.6.5.4, 3.6.5.5, 3.6.5.6), encoded by k141_19_83 or k141_44_456 or k141_44_474 or k141_44_572 or k141_44_97 or (k141_12_39 and k141_19_68 and k141_19_83 and k141_60_378).
- GTP + H2O => GMP + H+ + Diphosphate in the cytosol. Nucleoside triphosphate pyrophosphorylase (gtp) (EC 3.6.1.-, 3.6.1.8, 3.6.1.9), encoded by k141_18_152 or k141_53_62 or (k141_8_36 and k141_8_37).
- ATP + H2O => AMP + H+ + Diphosphate in the cytosol. Nucleoside triphosphate pyrophosphorylase (atp) (EC 3.6.1.8, 3.6.1.9), encoded by k141_53_62.
- GTP + H2O => Guanosine + Inorganic triphosphate in the cytosol. Nucleoside triphosphate tripolyhydrolase, encoded by k141_44_154.
- H+ + Phosphoenolpyruvate + UDP => Pyruvate + UTP in the cytosol. Pyruvate kinase(2) (EC 2.7.1.40), encoded by k141_11_39.
- GDP + H+ + Phosphoenolpyruvate => GTP + Pyruvate in the cytosol. Pyruvate kinase(3) (EC 2.7.1.40), encoded by k141_11_39.
- ADP + Reduced thioredoxin => DADP + H2O + Oxidized thioredoxin in the cytosol. Ribonucleoside-diphosphate reductase (ADP) (EC 1.17.4.1), encoded by k141_44_496 or k141_60_359 or k141_8_37 or (k141_18_250 and k141_8_37) or (k141_44_496 and k141_8_37) or (k141_8_36 and k141_8_37) or (k141_8_37 and k141_8_58).
- ATP + DAMP <=> ADP + DADP in the cytosol. Deoxyadenylate kinase (EC 2.7.4.11, 2.7.4.13, 2.7.4.3), encoded by k141_22_103.
- ATP + DADP <=> ADP + DATP in the cytosol. Nucleoside-diphosphate kinase (ATP:dADP) (EC 2.7.4.6), encoded by k141_22_103 or k141_51_32.
- DATP + H2O + H+ => DITP(4-) + Ammonium in the cytosol. DATP amine hydrolysis (spontaneous), spontaneous (no gene).
- DITP(4-) + H2O => DIMP C10H12N4O7P + H+ + Diphosphate in the cytosol. Nucleoside triphosphate pyrophosphorylase (ditp) (EC 3.6.1.-, 3.6.1.66), encoded by k141_12_39 or k141_53_62.
- DIMP C10H12N4O7P + H2O => Deoxyinosine + Phosphate in the cytosol. 5'-nucleotidase (dIMP), no gene assigned.
- DATP + H2O => DAMP + H+ + Diphosphate in the cytosol. Nucleoside triphosphate pyrophosphorylase (datp) (EC 3.6.1.19, 3.6.1.9), encoded by k141_53_62.
- DAMP + H2O => Deoxyadenosine + Phosphate in the cytosol. 5'-nucleotidase (dAMP) (EC 3.1.3.5, 3.1.3.89), encoded by k141_41_3 or k141_44_359 or k141_44_551.
- Deoxyadenosine + H2O + H+ => Deoxyinosine + Ammonium in the cytosol. Deoxyadenosine deaminase (EC 3.5.4.4), encoded by k141_44_491.
- ADP + Glutaredoxin (reduced) => DADP + Glutaredoxin (oxidized) + H2O in the cytosol. Ribonucleoside-diphosphate reductase (ADP) (glutaredoxin), encoded by k141_8_37.
- GDP + Reduced thioredoxin => DGDP + H2O + Oxidized thioredoxin in the cytosol. Ribonucleoside-diphosphate reductase (GDP) (EC 1.17.4.1), encoded by k141_44_496 or k141_60_359 or k141_8_37 or (k141_18_250 and k141_8_37) or (k141_44_496 and k141_8_37) or (k141_8_36 and k141_8_37) or (k141_8_37 and k141_8_58).
- ATP + DGMP <=> ADP + DGDP in the cytosol. Deoxyguanylate kinase (dGMP:ATP) (EC 2.7.4.12, 2.7.4.13, 2.7.4.8), encoded by k141_60_243.
- ATP + DGDP <=> ADP + DGTP in the cytosol. Nucleoside-diphosphate kinase (ATP:dGDP) (EC 2.7.4.6), encoded by k141_22_103 or k141_51_32.
- DGTP + H2O => DGMP + H+ + Diphosphate in the cytosol. Nucleoside triphosphate pyrophosphorylase (dgtp) (EC 3.6.1.-, 3.6.1.19, 3.6.1.9), encoded by k141_18_152 or k141_53_62.
- DGMP + H2O => Deoxyguanosine + Phosphate in the cytosol. 5'-nucleotidase (dGMP) (EC 3.1.3.5, 3.1.3.89), encoded by k141_18_66 or k141_41_3 or k141_44_551.
- DGTP + H2O => Deoxyguanosine + Inorganic triphosphate in the cytosol. Nucleoside triphosphate tripolyhydrolase (EC 3.1.5.1), encoded by k141_44_154.
- GDP + Glutaredoxin (reduced) => DGDP + Glutaredoxin (oxidized) + H2O in the cytosol. Ribonucleoside-diphosphate reductase (GDP) (glutaredoxin), encoded by k141_8_37.
- Reduced thioredoxin + UDP => DUDP + H2O + Oxidized thioredoxin in the cytosol. Ribonucleoside-diphosphate reductase (UDP) (EC 1.17.4.1), encoded by k141_44_496 or k141_60_359 or k141_8_37 or (k141_18_250 and k141_8_37) or (k141_44_496 and k141_8_37) or (k141_8_36 and k141_8_37) or (k141_8_37 and k141_8_58).
- Glutaredoxin (reduced) + UDP => DUDP + Glutaredoxin (oxidized) + H2O in the cytosol. Ribonucleoside-diphosphate reductase (UDP) (glutaredoxin), encoded by k141_8_37.
- ATP + Reduced thioredoxin => DATP + H2O + Oxidized thioredoxin in the cytosol. Ribonucleoside triphosphate reductase  ATP (EC 1.17.4.2), encoded by k141_44_496 or k141_60_228.
- ATP + Flavodoxin (reduced) - obsolete => DATP + Flavodoxin (oxidized) - obsolete + H2O in the cytosol. Ribonucleoside-triphosphate reductase (ATP) (flavodoxin), encoded by (k141_27_70 and k141_60_228) or (k141_60_228 and k141_8_62) or (k141_27_70 and k141_60_228 and k141_60_229) or (k141_60_228 and k141_60_229 and k141_8_62).
- GTP + Reduced thioredoxin => DGTP + H2O + Oxidized thioredoxin in the cytosol. Ribonucleoside triphosphate reductase  GTP (EC 1.17.4.2), encoded by k141_44_496 or k141_60_228.
- Flavodoxin (reduced) - obsolete + GTP => DGTP + Flavodoxin (oxidized) - obsolete + H2O in the cytosol. Ribonucleoside-triphosphate reductase (GTP) (flavodoxin), encoded by (k141_27_70 and k141_60_228) or (k141_60_228 and k141_8_62) or (k141_27_70 and k141_60_228 and k141_60_229) or (k141_60_228 and k141_60_229 and k141_8_62).

Genes: k141_41_3, k141_61_8, k141_44_491, k141_22_103, k141_33_42, k141_18_152, k141_10_11, k141_22_104, k141_27_129, k141_44_321, k141_41_705, k141_60_341, k141_8_114, k141_18_270, k141_33_19, k141_53_100, k141_60_280, k141_53_140, k141_60_243, k141_22_24, k141_37_20, k141_41_482, k141_44_379, k141_8_69, k141_53_98, k141_44_440, k141_22_21, k141_26_4, k141_44_155, k141_53_62, k141_44_546, k141_8_107, k141_19_122, k141_27_74, k141_51_32, k141_60_244, k141_18_66, k141_44_358, k141_44_551, k141_44_359, k141_44_474, k141_19_83, k141_44_456, k141_44_572, k141_44_97, k141_12_39, k141_19_68, k141_60_378, k141_8_36, k141_8_37, k141_18_358, k141_44_154, k141_44_676, k141_11_39, k141_44_496, k141_60_359, k141_18_250, k141_8_58, k141_60_228, k141_27_70, k141_8_62, k141_60_229, k141_60_268, k141_44_482, k141_11_69

Subsystem: Nucleotide Salvage Pathway